N-Glycan biosynthesis in Yarrowia lipolytica
Subsystem of Genome-scale model of Yarrowia lipolytica W29 (yhong075-sketch/iyali26_gem), a genome-scale metabolic model of Yarrowia lipolytica. It holds 12 reactions and 20 genes.

1. alpha 1,2-mannosyltransferase (R141), EC 2.4.1.132, 2.4.1.131, 2.4.1.257
   beta-D-mannosyldiacetylchitobiosyldiphosphodolichol + GDP-alpha-D-mannose -> alpha-D-mannosyl-beta-D-mannosyldiacetylchitobiosyldiphosphodolichol + GDP + H+_p+1  (Golgi apparatus)
   Genes: COBRAProtein159 [YALI1E37764g] or COBRAProtein157 [YALI1D11015g] or COBRAProtein155 [YALI1A06229g] or YALI1_B02637g [YALI1B02637g] or YALI1_E02413g [YALI1E02413g] or YALI1_F33246g [YALI1F33246g]

2. beta-1,4 mannosyltransferase (R173), EC 2.4.1.142
   GDP-alpha-D-mannose + N,N'-diacetylchitobiosyldiphosphodolichol -> GDP + beta-D-mannosyldiacetylchitobiosyldiphosphodolichol  (cytoplasm)
   Genes: COBRAProtein209 [YALI1E40471g]

3. Dolichyl-diphosphate phosphohydrolase (R2177), EC 3.6.1.43
   H2O + Dolichyl diphosphate -> 3 H+_p+1 + phosphate + dolichyl phosphate  (cytoplasm)
   Genes: YALI1_D26639g [YALI1D26639g]

4. dehydrodolichyl diphosphate to dolichol (lumped dephosphorylation, polyprenol oxidation, polyprenal and dolichal reduction) (R_DOLSYN)
   2 H+_p+1 + NAD + Dehydrodolichol diphosphate + H2O + 2 NADPH -> NADH + diphosphate + 2 NADP(+)_C21H28N7O17P3 + dolichol  (cytoplasm)

5. dolichol kinase (R287), EC 2.7.1.108
   CTP + dolichol -> H+_p+1 + CDP + dolichyl phosphate  (cytoplasm)
   Genes: YALI1_E22718g [YALI1E22718g]

6. dolichyl-phosphate D-mannosyltransferase (R288), EC 2.4.1.83, 2.4.1.-, 2.4.1.32
   GDP-alpha-D-mannose [cytoplasm] + dolichyl phosphate [cytoplasm] -> GDP [cytoplasm] + dolichyl D-mannosyl phosphate [endoplasmic reticulum]
   Genes: YALI1_D08050g [YALI1D08050g] and YALI1_B07538g [YALI1B07538g] and COBRAProtein288 [YALI1A19526g]

7. dolichyl-phosphate-mannose--protein mannosyltransferase (R289), EC 2.4.1.109
   dolichyl D-mannosyl phosphate -> H+_p+1 + dolichyl phosphate + mannan  (endoplasmic reticulum)
   Genes: YALI1_C32184g [YALI1C32184g] or COBRAProtein292 [YALI1E07121g] or YALI1_E18121g [YALI1E18121g] or YALI1_D13201g [YALI1D13201g]

8. GDPmannose:dolichyl-phosphate O-beta-D-mannosyltransferase (R2102), EC 2.4.1.83
   dolichyl phosphate + GDP-mannose -> dolichyl D-mannosyl phosphate + GDP  (endoplasmic reticulum)
   Genes: YALI1_D08050g [YALI1D08050g] and YALI1_B07538g [YALI1B07538g] and COBRAProtein288 [YALI1A19526g]

9. UDP-N-Acetyl-D-glucosamine:dolichyl-phosphate N-Acetyl-D-glucosamine phosphotransferase (R2106), EC 2.7.8.15
   dolichyl phosphate + UDP-N-acetyl-D-glucosamine <-> UMP + N-acetyl-D-glucosaminyldiphosphodolichol  (endoplasmic reticulum)
   Genes: YALI1_B21618g [YALI1B21618g]

10. UDP-N-Acetyl-D-glucosamine:N-acetyl-D-glucosaminyl diphosphodolichol N-acetyl-D-glucosaminyltransferase (R2105), EC 2.4.1.141
   UDP-N-acetyl-D-glucosamine + N-acetyl-D-glucosaminyldiphosphodolichol -> UDP + N,N-diacetylrhitobiosyldiphosphodolichol  (endoplasmic reticulum)
   Genes: COBRAProtein1015 [YALI1B15180g] or YALI1_E39395g [YALI1E39395g]

11. UDPglucose:dolichyl-phosphate beta-D-glucosyltransferase (R2138), EC 2.4.1.117
   dolichyl phosphate + UDP-glucose <-> UDP + Dolichyl beta-D-glucosyl phosphate  (endoplasmic reticulum)
   Genes: YALI1_D07696g [YALI1D07696g]

12. Dolichyl-diphosphate phosphohydrolase (R2181), EC 3.6.1.43
   H2O + Dolichyl diphosphate -> 3 H+_p+1 + dolichyl phosphate + phosphate  (endoplasmic reticulum)
   Genes: YALI1_D26639g [YALI1D26639g]